One subsystem of Mus musculus (BaloniLab/iMiceBrain), a genome-scale metabolic model of Mus musculus: 11 reactions and 14 genes.

1. Ketohexokinase (D-tagatose)
   Adenosine Triphosphate + D-Tagatose => Adenosine Diphosphate + Proton + D-Tagatose 1-Phosphate  (cytoplasm)
   Genes: Khk

2. D-Tagatose 1-phosphate D-glyceraldehyde-3-phosphate-lyase
   D-Tagatose 1-Phosphate <=> Dihydroxyacetone Phosphate + D-Glyceraldehyde  (cytoplasm)
   Genes: Aldob

3. Fructose-Bisphosphate Aldolase
   D-Tagatofuranose 6-Phosphate <=> Dihydroxyacetone Phosphate + D-Glyceraldehyde  (cytoplasm)
   Genes: Aldoc or Aldob or Aldoa

4. B-galactosidase, extracellular, EC 3.2.1.108, 3.2.1.23
   Water + Lactose => D-Glucose + D-Galactose  (extracellular)
   Genes: Lct or Glb1

5. UDPgalactose:D-glucose 4-beta-D-galactosyltransferase, Golgi apparatus, EC 2.4.1.22
   Uridine-5'-Diphosphate-D-Galactose + D-Glucose => Proton + Uridine Diphosphate + Lactose  (Golgi)
   Genes: (Lalba and B4galt1) or B4galt2

6. Galactokinase, EC 2.7.1.6
   Adenosine Triphosphate + D-Galactose => Adenosine Diphosphate + Proton + (2R,3R,4S,5R,6R)-3,4,5-Trihydroxy-6-(Hydroxymethyl)Oxan-2-Yl Phosphate  (cytoplasm)
   Genes: Galk1 or Galk2

7. Galactose 1 phosphate uridylyltransferase, EC 2.7.7.10, 2.7.7.64
   Proton + Uridine-5'-TrIphosphate + (2R,3R,4S,5R,6R)-3,4,5-Trihydroxy-6-(Hydroxymethyl)Oxan-2-Yl Phosphate <=> Uridine-5'-Diphosphate-D-Galactose + Diphosphate  (cytoplasm)
   Genes: Galt

8. UDPglucose 4-epimerase, EC 5.1.3.2
   Uridine-5'-Diphosphate-Glucose <=> Uridine-5'-Diphosphate-D-Galactose  (cytoplasm)
   Genes: Gale

9. UDPglucose--hexose-1-phosphate uridylyltransferase, EC 2.7.7.12
   Uridine-5'-Diphosphate-Glucose + (2R,3R,4S,5R,6R)-3,4,5-Trihydroxy-6-(Hydroxymethyl)Oxan-2-Yl Phosphate <=> Uridine-5'-Diphosphate-D-Galactose + D-Glucose 1-Phosphate  (cytoplasm)
   Genes: Galt

10. UTP-glucose-1-phosphate uridylyltransferase (irreversible), EC 2.7.7.64, 2.7.7.9
   Proton + Uridine-5'-TrIphosphate + D-Glucose 1-Phosphate <=> Diphosphate + Uridine-5'-Diphosphate-Glucose  (cytoplasm)
   Genes: Ugp2

11. Ketohexokinase
   Adenosine Triphosphate + D-Tagatose => Adenosine Diphosphate + Proton + D-Tagatofuranose 6-Phosphate  (cytoplasm)
   Genes: Khk

Genes: Aldob, Khk, Lct, Glb1, Lalba, B4galt1, B4galt2, Ugp2, Gale, Galk1, Galk2, Galt, Aldoc, Aldoa

Subsystem: Galactose metabolism